One subsystem of ecModel (SysBioChalmers/EnzymeConstrained_humanModels), a genome-scale metabolic model of Homo sapiens: 704 reactions and 6 genes (part 3 of 4).

reaction | equation | compartment | EC | gene rule | PMID
(reversible) (No2) | 0.0095785 prot_O95573 [extracellular] + pmet_HMR_0323_REV [cytosol] -> (11Z)-docosenoyl-CoA [cytosol] + AMP [cytosol] + PPi [cytosol] | several | - | ACSL3 | -
(reversible) (No3) | 0.0095785 prot_O14975 [extracellular] + pmet_HMR_0323_REV [cytosol] -> (11Z)-docosenoyl-CoA [cytosol] + AMP [cytosol] + PPi [cytosol] | several | - | SLC27A2 | -
(reversible) (No4) | 0.0095785 prot_P33121 [extracellular] + pmet_HMR_0323_REV [cytosol] -> (11Z)-docosenoyl-CoA [cytosol] + AMP [cytosol] + PPi [cytosol] | several | - | ACSL1 | -
(reversible) (No5) | 0.0095785 prot_Q9ULC5 [extracellular] + pmet_HMR_0323_REV [cytosol] -> (11Z)-docosenoyl-CoA [cytosol] + AMP [cytosol] + PPi [cytosol] | several | - | ACSL5 | -
(No2) | 0.00023148 prot_O95573 [extracellular] + pmet_HMR_0323 [cytosol] -> ATP [cytosol] + cis-cetoleic acid [cytosol] + CoA [cytosol] | several | - | ACSL3 | -
(No3) | 0.00023148 prot_O14975 [extracellular] + pmet_HMR_0323 [cytosol] -> ATP [cytosol] + cis-cetoleic acid [cytosol] + CoA [cytosol] | several | - | SLC27A2 | -
(No4) | 0.00023148 prot_P33121 [extracellular] + pmet_HMR_0323 [cytosol] -> ATP [cytosol] + cis-cetoleic acid [cytosol] + CoA [cytosol] | several | - | ACSL1 | -
(No5) | 0.00023148 prot_Q9ULC5 [extracellular] + pmet_HMR_0323 [cytosol] -> ATP [cytosol] + cis-cetoleic acid [cytosol] + CoA [cytosol] | several | - | ACSL5 | -
(arm) | AMP + PPi + tricosanoyl-CoA -> pmet_HMR_0327 | cytosol | - | ACSL4 or ACSL3 or SLC27A2 or ACSL1 or ACSL5 | -
(No1) | 0.00023148 prot_O60488 [extracellular] + pmet_HMR_0327 [cytosol] -> ATP [cytosol] + CoA [cytosol] + tricosanoic acid [cytosol] | several | - | ACSL4 | -
(reversible) (arm) | ATP + CoA + tricosanoic acid -> pmet_HMR_0327_REV | cytosol | - | ACSL4 or ACSL3 or SLC27A2 or ACSL1 or ACSL5 | -
(reversible) (No1) | 0.0095785 prot_O60488 [extracellular] + pmet_HMR_0327_REV [cytosol] -> AMP [cytosol] + PPi [cytosol] + tricosanoyl-CoA [cytosol] | several | - | ACSL4 | -
(reversible) (No2) | 0.0095785 prot_O95573 [extracellular] + pmet_HMR_0327_REV [cytosol] -> AMP [cytosol] + PPi [cytosol] + tricosanoyl-CoA [cytosol] | several | - | ACSL3 | -
(reversible) (No3) | 0.0095785 prot_O14975 [extracellular] + pmet_HMR_0327_REV [cytosol] -> AMP [cytosol] + PPi [cytosol] + tricosanoyl-CoA [cytosol] | several | - | SLC27A2 | -
(reversible) (No4) | 0.0095785 prot_P33121 [extracellular] + pmet_HMR_0327_REV [cytosol] -> AMP [cytosol] + PPi [cytosol] + tricosanoyl-CoA [cytosol] | several | - | ACSL1 | -
(reversible) (No5) | 0.0095785 prot_Q9ULC5 [extracellular] + pmet_HMR_0327_REV [cytosol] -> AMP [cytosol] + PPi [cytosol] + tricosanoyl-CoA [cytosol] | several | - | ACSL5 | -
(No2) | 0.00023148 prot_O95573 [extracellular] + pmet_HMR_0327 [cytosol] -> ATP [cytosol] + CoA [cytosol] + tricosanoic acid [cytosol] | several | - | ACSL3 | -
(No3) | 0.00023148 prot_O14975 [extracellular] + pmet_HMR_0327 [cytosol] -> ATP [cytosol] + CoA [cytosol] + tricosanoic acid [cytosol] | several | - | SLC27A2 | -
(No4) | 0.00023148 prot_P33121 [extracellular] + pmet_HMR_0327 [cytosol] -> ATP [cytosol] + CoA [cytosol] + tricosanoic acid [cytosol] | several | - | ACSL1 | -
(No5) | 0.00023148 prot_Q9ULC5 [extracellular] + pmet_HMR_0327 [cytosol] -> ATP [cytosol] + CoA [cytosol] + tricosanoic acid [cytosol] | several | - | ACSL5 | -
(arm) | AMP + PPi + tetracosanoyl-CoA -> pmet_HMR_0331 | cytosol | - | ACSL4 or ACSL3 or SLC27A2 or ACSL1 or ACSL5 | -
(No1) | 0.00023148 prot_O60488 [extracellular] + pmet_HMR_0331 [cytosol] -> ATP [cytosol] + CoA [cytosol] + lignocerate [cytosol] | several | - | ACSL4 | -
(reversible) (arm) | ATP + CoA + lignocerate -> pmet_HMR_0331_REV | cytosol | - | ACSL4 or ACSL3 or SLC27A2 or ACSL1 or ACSL5 | -
(reversible) (No1) | 0.0095785 prot_O60488 [extracellular] + pmet_HMR_0331_REV [cytosol] -> AMP [cytosol] + PPi [cytosol] + tetracosanoyl-CoA [cytosol] | several | - | ACSL4 | -
(reversible) (No2) | 0.0095785 prot_O95573 [extracellular] + pmet_HMR_0331_REV [cytosol] -> AMP [cytosol] + PPi [cytosol] + tetracosanoyl-CoA [cytosol] | several | - | ACSL3 | -
(reversible) (No3) | 0.0095785 prot_O14975 [extracellular] + pmet_HMR_0331_REV [cytosol] -> AMP [cytosol] + PPi [cytosol] + tetracosanoyl-CoA [cytosol] | several | - | SLC27A2 | -
(reversible) (No4) | 0.0095785 prot_P33121 [extracellular] + pmet_HMR_0331_REV [cytosol] -> AMP [cytosol] + PPi [cytosol] + tetracosanoyl-CoA [cytosol] | several | - | ACSL1 | -
(reversible) (No5) | 0.0095785 prot_Q9ULC5 [extracellular] + pmet_HMR_0331_REV [cytosol] -> AMP [cytosol] + PPi [cytosol] + tetracosanoyl-CoA [cytosol] | several | - | ACSL5 | -
(No2) | 0.00023148 prot_O95573 [extracellular] + pmet_HMR_0331 [cytosol] -> ATP [cytosol] + CoA [cytosol] + lignocerate [cytosol] | several | - | ACSL3 | -
(No3) | 0.00023148 prot_O14975 [extracellular] + pmet_HMR_0331 [cytosol] -> ATP [cytosol] + CoA [cytosol] + lignocerate [cytosol] | several | - | SLC27A2 | -
(No4) | 0.00023148 prot_P33121 [extracellular] + pmet_HMR_0331 [cytosol] -> ATP [cytosol] + CoA [cytosol] + lignocerate [cytosol] | several | - | ACSL1 | -
(No5) | 0.00023148 prot_Q9ULC5 [extracellular] + pmet_HMR_0331 [cytosol] -> ATP [cytosol] + CoA [cytosol] + lignocerate [cytosol] | several | - | ACSL5 | -
(arm) | (15Z)-tetracosenoyl-CoA + AMP + PPi -> pmet_HMR_0337 | cytosol | - | ACSL4 or ACSL3 or SLC27A2 or ACSL1 or ACSL5 | -
(No1) | 0.00023148 prot_O60488 [extracellular] + pmet_HMR_0337 [cytosol] -> ATP [cytosol] + CoA [cytosol] + nervonic acid [cytosol] | several | - | ACSL4 | -
(reversible) (arm) | ATP + CoA + nervonic acid -> pmet_HMR_0337_REV | cytosol | - | ACSL4 or ACSL3 or SLC27A2 or ACSL1 or ACSL5 | -
(reversible) (No1) | 0.0095785 prot_O60488 [extracellular] + pmet_HMR_0337_REV [cytosol] -> (15Z)-tetracosenoyl-CoA [cytosol] + AMP [cytosol] + PPi [cytosol] | several | - | ACSL4 | -
(reversible) (No2) | 0.0095785 prot_O95573 [extracellular] + pmet_HMR_0337_REV [cytosol] -> (15Z)-tetracosenoyl-CoA [cytosol] + AMP [cytosol] + PPi [cytosol] | several | - | ACSL3 | -
(reversible) (No3) | 0.0095785 prot_O14975 [extracellular] + pmet_HMR_0337_REV [cytosol] -> (15Z)-tetracosenoyl-CoA [cytosol] + AMP [cytosol] + PPi [cytosol] | several | - | SLC27A2 | -
(reversible) (No4) | 0.0095785 prot_P33121 [extracellular] + pmet_HMR_0337_REV [cytosol] -> (15Z)-tetracosenoyl-CoA [cytosol] + AMP [cytosol] + PPi [cytosol] | several | - | ACSL1 | -
(reversible) (No5) | 0.0095785 prot_Q9ULC5 [extracellular] + pmet_HMR_0337_REV [cytosol] -> (15Z)-tetracosenoyl-CoA [cytosol] + AMP [cytosol] + PPi [cytosol] | several | - | ACSL5 | -
(No2) | 0.00023148 prot_O95573 [extracellular] + pmet_HMR_0337 [cytosol] -> ATP [cytosol] + CoA [cytosol] + nervonic acid [cytosol] | several | - | ACSL3 | -
(No3) | 0.00023148 prot_O14975 [extracellular] + pmet_HMR_0337 [cytosol] -> ATP [cytosol] + CoA [cytosol] + nervonic acid [cytosol] | several | - | SLC27A2 | -
(No4) | 0.00023148 prot_P33121 [extracellular] + pmet_HMR_0337 [cytosol] -> ATP [cytosol] + CoA [cytosol] + nervonic acid [cytosol] | several | - | ACSL1 | -
(No5) | 0.00023148 prot_Q9ULC5 [extracellular] + pmet_HMR_0337 [cytosol] -> ATP [cytosol] + CoA [cytosol] + nervonic acid [cytosol] | several | - | ACSL5 | -
(arm) | AMP + hexacosanoyl-CoA + PPi -> pmet_HMR_0341 | cytosol | - | ACSL4 or ACSL3 or SLC27A2 or ACSL1 or ACSL5 | -
(No1) | 0.00023148 prot_O60488 [extracellular] + pmet_HMR_0341 [cytosol] -> ATP [cytosol] + cerotic acid [cytosol] + CoA [cytosol] | several | - | ACSL4 | -
(reversible) (arm) | ATP + cerotic acid + CoA -> pmet_HMR_0341_REV | cytosol | - | ACSL4 or ACSL3 or SLC27A2 or ACSL1 or ACSL5 | -
(reversible) (No1) | 0.0095785 prot_O60488 [extracellular] + pmet_HMR_0341_REV [cytosol] -> AMP [cytosol] + hexacosanoyl-CoA [cytosol] + PPi [cytosol] | several | - | ACSL4 | -
(reversible) (No2) | 0.0095785 prot_O95573 [extracellular] + pmet_HMR_0341_REV [cytosol] -> AMP [cytosol] + hexacosanoyl-CoA [cytosol] + PPi [cytosol] | several | - | ACSL3 | -
(reversible) (No3) | 0.0095785 prot_O14975 [extracellular] + pmet_HMR_0341_REV [cytosol] -> AMP [cytosol] + hexacosanoyl-CoA [cytosol] + PPi [cytosol] | several | - | SLC27A2 | -
(reversible) (No4) | 0.0095785 prot_P33121 [extracellular] + pmet_HMR_0341_REV [cytosol] -> AMP [cytosol] + hexacosanoyl-CoA [cytosol] + PPi [cytosol] | several | - | ACSL1 | -
(reversible) (No5) | 0.0095785 prot_Q9ULC5 [extracellular] + pmet_HMR_0341_REV [cytosol] -> AMP [cytosol] + hexacosanoyl-CoA [cytosol] + PPi [cytosol] | several | - | ACSL5 | -
(No2) | 0.00023148 prot_O95573 [extracellular] + pmet_HMR_0341 [cytosol] -> ATP [cytosol] + cerotic acid [cytosol] + CoA [cytosol] | several | - | ACSL3 | -
(No3) | 0.00023148 prot_O14975 [extracellular] + pmet_HMR_0341 [cytosol] -> ATP [cytosol] + cerotic acid [cytosol] + CoA [cytosol] | several | - | SLC27A2 | -
(No4) | 0.00023148 prot_P33121 [extracellular] + pmet_HMR_0341 [cytosol] -> ATP [cytosol] + cerotic acid [cytosol] + CoA [cytosol] | several | - | ACSL1 | -
(No5) | 0.00023148 prot_Q9ULC5 [extracellular] + pmet_HMR_0341 [cytosol] -> ATP [cytosol] + cerotic acid [cytosol] + CoA [cytosol] | several | - | ACSL5 | -
(arm) | AMP + hexacosenoyl-CoA + PPi -> pmet_HMR_0345 | cytosol | - | ACSL4 or ACSL3 or SLC27A2 or ACSL1 or ACSL5 | -
(No1) | 0.00023148 prot_O60488 [extracellular] + pmet_HMR_0345 [cytosol] -> ATP [cytosol] + CoA [cytosol] + ximenic acid [cytosol] | several | - | ACSL4 | -
(reversible) (arm) | ATP + CoA + ximenic acid -> pmet_HMR_0345_REV | cytosol | - | ACSL4 or ACSL3 or SLC27A2 or ACSL1 or ACSL5 | -
(reversible) (No1) | 0.0095785 prot_O60488 [extracellular] + pmet_HMR_0345_REV [cytosol] -> AMP [cytosol] + hexacosenoyl-CoA [cytosol] + PPi [cytosol] | several | - | ACSL4 | -
(reversible) (No2) | 0.0095785 prot_O95573 [extracellular] + pmet_HMR_0345_REV [cytosol] -> AMP [cytosol] + hexacosenoyl-CoA [cytosol] + PPi [cytosol] | several | - | ACSL3 | -
(reversible) (No3) | 0.0095785 prot_O14975 [extracellular] + pmet_HMR_0345_REV [cytosol] -> AMP [cytosol] + hexacosenoyl-CoA [cytosol] + PPi [cytosol] | several | - | SLC27A2 | -
(reversible) (No4) | 0.0095785 prot_P33121 [extracellular] + pmet_HMR_0345_REV [cytosol] -> AMP [cytosol] + hexacosenoyl-CoA [cytosol] + PPi [cytosol] | several | - | ACSL1 | -
(reversible) (No5) | 0.0095785 prot_Q9ULC5 [extracellular] + pmet_HMR_0345_REV [cytosol] -> AMP [cytosol] + hexacosenoyl-CoA [cytosol] + PPi [cytosol] | several | - | ACSL5 | -
(No2) | 0.00023148 prot_O95573 [extracellular] + pmet_HMR_0345 [cytosol] -> ATP [cytosol] + CoA [cytosol] + ximenic acid [cytosol] | several | - | ACSL3 | -
(No3) | 0.00023148 prot_O14975 [extracellular] + pmet_HMR_0345 [cytosol] -> ATP [cytosol] + CoA [cytosol] + ximenic acid [cytosol] | several | - | SLC27A2 | -
(No4) | 0.00023148 prot_P33121 [extracellular] + pmet_HMR_0345 [cytosol] -> ATP [cytosol] + CoA [cytosol] + ximenic acid [cytosol] | several | - | ACSL1 | -
(No5) | 0.00023148 prot_Q9ULC5 [extracellular] + pmet_HMR_0345 [cytosol] -> ATP [cytosol] + CoA [cytosol] + ximenic acid [cytosol] | several | - | ACSL5 | -
(arm) | AMP + linolenoyl-CoA + PPi -> pmet_HMR_0349 | cytosol | - | ACSL4 or ACSL3 or SLC27A2 or ACSL1 or ACSL5 | -
(No1) | 0.00023148 prot_O60488 [extracellular] + pmet_HMR_0349 [cytosol] -> ATP [cytosol] + CoA [cytosol] + linolenate [cytosol] | several | - | ACSL4 | -
(reversible) (arm) | ATP + CoA + linolenate -> pmet_HMR_0349_REV | cytosol | - | ACSL4 or ACSL3 or SLC27A2 or ACSL1 or ACSL5 | -
(reversible) (No1) | 0.0095785 prot_O60488 [extracellular] + pmet_HMR_0349_REV [cytosol] -> AMP [cytosol] + linolenoyl-CoA [cytosol] + PPi [cytosol] | several | - | ACSL4 | -
(reversible) (No2) | 0.0095785 prot_O95573 [extracellular] + pmet_HMR_0349_REV [cytosol] -> AMP [cytosol] + linolenoyl-CoA [cytosol] + PPi [cytosol] | several | - | ACSL3 | -
(reversible) (No3) | 0.0095785 prot_O14975 [extracellular] + pmet_HMR_0349_REV [cytosol] -> AMP [cytosol] + linolenoyl-CoA [cytosol] + PPi [cytosol] | several | - | SLC27A2 | -
(reversible) (No4) | 0.0095785 prot_P33121 [extracellular] + pmet_HMR_0349_REV [cytosol] -> AMP [cytosol] + linolenoyl-CoA [cytosol] + PPi [cytosol] | several | - | ACSL1 | -
(reversible) (No5) | 0.0095785 prot_Q9ULC5 [extracellular] + pmet_HMR_0349_REV [cytosol] -> AMP [cytosol] + linolenoyl-CoA [cytosol] + PPi [cytosol] | several | - | ACSL5 | -
(No2) | 0.00023148 prot_O95573 [extracellular] + pmet_HMR_0349 [cytosol] -> ATP [cytosol] + CoA [cytosol] + linolenate [cytosol] | several | - | ACSL3 | -
(No3) | 0.00023148 prot_O14975 [extracellular] + pmet_HMR_0349 [cytosol] -> ATP [cytosol] + CoA [cytosol] + linolenate [cytosol] | several | - | SLC27A2 | -
(No4) | 0.00023148 prot_P33121 [extracellular] + pmet_HMR_0349 [cytosol] -> ATP [cytosol] + CoA [cytosol] + linolenate [cytosol] | several | - | ACSL1 | -
(No5) | 0.00023148 prot_Q9ULC5 [extracellular] + pmet_HMR_0349 [cytosol] -> ATP [cytosol] + CoA [cytosol] + linolenate [cytosol] | several | - | ACSL5 | -
(arm) | (6Z,9Z,12Z,15Z)-octadecatetraenoyl-CoA + AMP + PPi -> pmet_HMR_0353 | cytosol | - | ACSL4 or ACSL3 or SLC27A2 or ACSL1 or ACSL5 | -
(No1) | 0.00023148 prot_O60488 [extracellular] + pmet_HMR_0353 [cytosol] -> ATP [cytosol] + CoA [cytosol] + stearidonic acid [cytosol] | several | - | ACSL4 | -
(reversible) (arm) | ATP + CoA + stearidonic acid -> pmet_HMR_0353_REV | cytosol | - | ACSL4 or ACSL3 or SLC27A2 or ACSL1 or ACSL5 | -
(reversible) (No1) | 0.0095785 prot_O60488 [extracellular] + pmet_HMR_0353_REV [cytosol] -> (6Z,9Z,12Z,15Z)-octadecatetraenoyl-CoA [cytosol] + AMP [cytosol] + PPi [cytosol] | several | - | ACSL4 | -
(reversible) (No2) | 0.0095785 prot_O95573 [extracellular] + pmet_HMR_0353_REV [cytosol] -> (6Z,9Z,12Z,15Z)-octadecatetraenoyl-CoA [cytosol] + AMP [cytosol] + PPi [cytosol] | several | - | ACSL3 | -
(reversible) (No3) | 0.0095785 prot_O14975 [extracellular] + pmet_HMR_0353_REV [cytosol] -> (6Z,9Z,12Z,15Z)-octadecatetraenoyl-CoA [cytosol] + AMP [cytosol] + PPi [cytosol] | several | - | SLC27A2 | -
(reversible) (No4) | 0.0095785 prot_P33121 [extracellular] + pmet_HMR_0353_REV [cytosol] -> (6Z,9Z,12Z,15Z)-octadecatetraenoyl-CoA [cytosol] + AMP [cytosol] + PPi [cytosol] | several | - | ACSL1 | -
(reversible) (No5) | 0.0095785 prot_Q9ULC5 [extracellular] + pmet_HMR_0353_REV [cytosol] -> (6Z,9Z,12Z,15Z)-octadecatetraenoyl-CoA [cytosol] + AMP [cytosol] + PPi [cytosol] | several | - | ACSL5 | -
(No2) | 0.00023148 prot_O95573 [extracellular] + pmet_HMR_0353 [cytosol] -> ATP [cytosol] + CoA [cytosol] + stearidonic acid [cytosol] | several | - | ACSL3 | -
(No3) | 0.00023148 prot_O14975 [extracellular] + pmet_HMR_0353 [cytosol] -> ATP [cytosol] + CoA [cytosol] + stearidonic acid [cytosol] | several | - | SLC27A2 | -
(No4) | 0.00023148 prot_P33121 [extracellular] + pmet_HMR_0353 [cytosol] -> ATP [cytosol] + CoA [cytosol] + stearidonic acid [cytosol] | several | - | ACSL1 | -
(No5) | 0.00023148 prot_Q9ULC5 [extracellular] + pmet_HMR_0353 [cytosol] -> ATP [cytosol] + CoA [cytosol] + stearidonic acid [cytosol] | several | - | ACSL5 | -
(arm) | (8Z,11Z,14Z,17Z)-eicosatetraenoyl-CoA + AMP + PPi -> pmet_HMR_0357 | cytosol | - | ACSL4 or ACSL3 or SLC27A2 or ACSL1 or ACSL5 | -
(No1) | 0.00023148 prot_O60488 [extracellular] + pmet_HMR_0357 [cytosol] -> ATP [cytosol] + CoA [cytosol] + omega-3-arachidonic acid [cytosol] | several | - | ACSL4 | -
(reversible) (arm) | ATP + CoA + omega-3-arachidonic acid -> pmet_HMR_0357_REV | cytosol | - | ACSL4 or ACSL3 or SLC27A2 or ACSL1 or ACSL5 | -
(reversible) (No1) | 0.0095785 prot_O60488 [extracellular] + pmet_HMR_0357_REV [cytosol] -> (8Z,11Z,14Z,17Z)-eicosatetraenoyl-CoA [cytosol] + AMP [cytosol] + PPi [cytosol] | several | - | ACSL4 | -
(reversible) (No2) | 0.0095785 prot_O95573 [extracellular] + pmet_HMR_0357_REV [cytosol] -> (8Z,11Z,14Z,17Z)-eicosatetraenoyl-CoA [cytosol] + AMP [cytosol] + PPi [cytosol] | several | - | ACSL3 | -
(reversible) (No3) | 0.0095785 prot_O14975 [extracellular] + pmet_HMR_0357_REV [cytosol] -> (8Z,11Z,14Z,17Z)-eicosatetraenoyl-CoA [cytosol] + AMP [cytosol] + PPi [cytosol] | several | - | SLC27A2 | -
(reversible) (No4) | 0.0095785 prot_P33121 [extracellular] + pmet_HMR_0357_REV [cytosol] -> (8Z,11Z,14Z,17Z)-eicosatetraenoyl-CoA [cytosol] + AMP [cytosol] + PPi [cytosol] | several | - | ACSL1 | -
(reversible) (No5) | 0.0095785 prot_Q9ULC5 [extracellular] + pmet_HMR_0357_REV [cytosol] -> (8Z,11Z,14Z,17Z)-eicosatetraenoyl-CoA [cytosol] + AMP [cytosol] + PPi [cytosol] | several | - | ACSL5 | -
(No2) | 0.00023148 prot_O95573 [extracellular] + pmet_HMR_0357 [cytosol] -> ATP [cytosol] + CoA [cytosol] + omega-3-arachidonic acid [cytosol] | several | - | ACSL3 | -
(No3) | 0.00023148 prot_O14975 [extracellular] + pmet_HMR_0357 [cytosol] -> ATP [cytosol] + CoA [cytosol] + omega-3-arachidonic acid [cytosol] | several | - | SLC27A2 | -
(No4) | 0.00023148 prot_P33121 [extracellular] + pmet_HMR_0357 [cytosol] -> ATP [cytosol] + CoA [cytosol] + omega-3-arachidonic acid [cytosol] | several | - | ACSL1 | -
(No5) | 0.00023148 prot_Q9ULC5 [extracellular] + pmet_HMR_0357 [cytosol] -> ATP [cytosol] + CoA [cytosol] + omega-3-arachidonic acid [cytosol] | several | - | ACSL5 | -
(arm) | (5Z,8Z,11Z,14Z,17Z)-eicosapentaenoyl-CoA + AMP + PPi -> pmet_HMR_0361 | cytosol | - | ACSL4 or ACSL3 or SLC27A2 or ACSL1 or ACSL5 | -
(No1) | 0.00023148 prot_O60488 [extracellular] + pmet_HMR_0361 [cytosol] -> ATP [cytosol] + CoA [cytosol] + EPA [cytosol] | several | - | ACSL4 | -
(reversible) (arm) | ATP + CoA + EPA -> pmet_HMR_0361_REV | cytosol | - | ACSL4 or ACSL3 or SLC27A2 or ACSL1 or ACSL5 | -
(reversible) (No1) | 0.0095785 prot_O60488 [extracellular] + pmet_HMR_0361_REV [cytosol] -> (5Z,8Z,11Z,14Z,17Z)-eicosapentaenoyl-CoA [cytosol] + AMP [cytosol] + PPi [cytosol] | several | - | ACSL4 | -
(reversible) (No2) | 0.0095785 prot_O95573 [extracellular] + pmet_HMR_0361_REV [cytosol] -> (5Z,8Z,11Z,14Z,17Z)-eicosapentaenoyl-CoA [cytosol] + AMP [cytosol] + PPi [cytosol] | several | - | ACSL3 | -
(reversible) (No3) | 0.0095785 prot_O14975 [extracellular] + pmet_HMR_0361_REV [cytosol] -> (5Z,8Z,11Z,14Z,17Z)-eicosapentaenoyl-CoA [cytosol] + AMP [cytosol] + PPi [cytosol] | several | - | SLC27A2 | -
(reversible) (No4) | 0.0095785 prot_P33121 [extracellular] + pmet_HMR_0361_REV [cytosol] -> (5Z,8Z,11Z,14Z,17Z)-eicosapentaenoyl-CoA [cytosol] + AMP [cytosol] + PPi [cytosol] | several | - | ACSL1 | -
(reversible) (No5) | 0.0095785 prot_Q9ULC5 [extracellular] + pmet_HMR_0361_REV [cytosol] -> (5Z,8Z,11Z,14Z,17Z)-eicosapentaenoyl-CoA [cytosol] + AMP [cytosol] + PPi [cytosol] | several | - | ACSL5 | -
(No2) | 0.00023148 prot_O95573 [extracellular] + pmet_HMR_0361 [cytosol] -> ATP [cytosol] + CoA [cytosol] + EPA [cytosol] | several | - | ACSL3 | -
(No3) | 0.00023148 prot_O14975 [extracellular] + pmet_HMR_0361 [cytosol] -> ATP [cytosol] + CoA [cytosol] + EPA [cytosol] | several | - | SLC27A2 | -
(No4) | 0.00023148 prot_P33121 [extracellular] + pmet_HMR_0361 [cytosol] -> ATP [cytosol] + CoA [cytosol] + EPA [cytosol] | several | - | ACSL1 | -
(No5) | 0.00023148 prot_Q9ULC5 [extracellular] + pmet_HMR_0361 [cytosol] -> ATP [cytosol] + CoA [cytosol] + EPA [cytosol] | several | - | ACSL5 | -
(arm) | (7Z,10Z,13Z,16Z,19Z)-docosapentaenoyl-CoA + AMP + PPi -> pmet_HMR_0365 | cytosol | - | ACSL4 or ACSL3 or SLC27A2 or ACSL1 or ACSL5 | -
(No1) | 0.00023148 prot_O60488 [extracellular] + pmet_HMR_0365 [cytosol] -> ATP [cytosol] + CoA [cytosol] + DPA [cytosol] | several | - | ACSL4 | -
(reversible) (arm) | ATP + CoA + DPA -> pmet_HMR_0365_REV | cytosol | - | ACSL4 or ACSL3 or SLC27A2 or ACSL1 or ACSL5 | -
(reversible) (No1) | 0.0095785 prot_O60488 [extracellular] + pmet_HMR_0365_REV [cytosol] -> (7Z,10Z,13Z,16Z,19Z)-docosapentaenoyl-CoA [cytosol] + AMP [cytosol] + PPi [cytosol] | several | - | ACSL4 | -
(reversible) (No2) | 0.0095785 prot_O95573 [extracellular] + pmet_HMR_0365_REV [cytosol] -> (7Z,10Z,13Z,16Z,19Z)-docosapentaenoyl-CoA [cytosol] + AMP [cytosol] + PPi [cytosol] | several | - | ACSL3 | -
(reversible) (No3) | 0.0095785 prot_O14975 [extracellular] + pmet_HMR_0365_REV [cytosol] -> (7Z,10Z,13Z,16Z,19Z)-docosapentaenoyl-CoA [cytosol] + AMP [cytosol] + PPi [cytosol] | several | - | SLC27A2 | -
(reversible) (No4) | 0.0095785 prot_P33121 [extracellular] + pmet_HMR_0365_REV [cytosol] -> (7Z,10Z,13Z,16Z,19Z)-docosapentaenoyl-CoA [cytosol] + AMP [cytosol] + PPi [cytosol] | several | - | ACSL1 | -
(reversible) (No5) | 0.0095785 prot_Q9ULC5 [extracellular] + pmet_HMR_0365_REV [cytosol] -> (7Z,10Z,13Z,16Z,19Z)-docosapentaenoyl-CoA [cytosol] + AMP [cytosol] + PPi [cytosol] | several | - | ACSL5 | -
(No2) | 0.00023148 prot_O95573 [extracellular] + pmet_HMR_0365 [cytosol] -> ATP [cytosol] + CoA [cytosol] + DPA [cytosol] | several | - | ACSL3 | -
(No3) | 0.00023148 prot_O14975 [extracellular] + pmet_HMR_0365 [cytosol] -> ATP [cytosol] + CoA [cytosol] + DPA [cytosol] | several | - | SLC27A2 | -
(No4) | 0.00023148 prot_P33121 [extracellular] + pmet_HMR_0365 [cytosol] -> ATP [cytosol] + CoA [cytosol] + DPA [cytosol] | several | - | ACSL1 | -
(No5) | 0.00023148 prot_Q9ULC5 [extracellular] + pmet_HMR_0365 [cytosol] -> ATP [cytosol] + CoA [cytosol] + DPA [cytosol] | several | - | ACSL5 | -
(arm) | (9Z,12Z,15Z,18Z,21Z)-TPA + ATP + CoA -> pmet_HMR_0369 | cytosol | - | ACSL4 or ACSL3 or SLC27A2 or ACSL1 or ACSL5 | -
(No1) | 0.0095785 prot_O60488 [extracellular] + pmet_HMR_0369 [cytosol] -> (9Z,12Z,15Z,18Z,21Z)-tetracosapentaenoyl-CoA [cytosol] + AMP [cytosol] + PPi [cytosol] | several | - | ACSL4 | -
(reversible) (arm) | (9Z,12Z,15Z,18Z,21Z)-tetracosapentaenoyl-CoA + AMP + PPi -> pmet_HMR_0369_REV | cytosol | - | ACSL4 or ACSL3 or SLC27A2 or ACSL1 or ACSL5 | -
(reversible) (No1) | 0.00023148 prot_O60488 [extracellular] + pmet_HMR_0369_REV [cytosol] -> (9Z,12Z,15Z,18Z,21Z)-TPA [cytosol] + ATP [cytosol] + CoA [cytosol] | several | - | ACSL4 | -
(reversible) (No2) | 0.00023148 prot_O95573 [extracellular] + pmet_HMR_0369_REV [cytosol] -> (9Z,12Z,15Z,18Z,21Z)-TPA [cytosol] + ATP [cytosol] + CoA [cytosol] | several | - | ACSL3 | -
(reversible) (No3) | 0.00023148 prot_O14975 [extracellular] + pmet_HMR_0369_REV [cytosol] -> (9Z,12Z,15Z,18Z,21Z)-TPA [cytosol] + ATP [cytosol] + CoA [cytosol] | several | - | SLC27A2 | -
(reversible) (No4) | 0.00023148 prot_P33121 [extracellular] + pmet_HMR_0369_REV [cytosol] -> (9Z,12Z,15Z,18Z,21Z)-TPA [cytosol] + ATP [cytosol] + CoA [cytosol] | several | - | ACSL1 | -
(reversible) (No5) | 0.00023148 prot_Q9ULC5 [extracellular] + pmet_HMR_0369_REV [cytosol] -> (9Z,12Z,15Z,18Z,21Z)-TPA [cytosol] + ATP [cytosol] + CoA [cytosol] | several | - | ACSL5 | -
(No2) | 0.0095785 prot_O95573 [extracellular] + pmet_HMR_0369 [cytosol] -> (9Z,12Z,15Z,18Z,21Z)-tetracosapentaenoyl-CoA [cytosol] + AMP [cytosol] + PPi [cytosol] | several | - | ACSL3 | -
(No3) | 0.0095785 prot_O14975 [extracellular] + pmet_HMR_0369 [cytosol] -> (9Z,12Z,15Z,18Z,21Z)-tetracosapentaenoyl-CoA [cytosol] + AMP [cytosol] + PPi [cytosol] | several | - | SLC27A2 | -
(No4) | 0.0095785 prot_P33121 [extracellular] + pmet_HMR_0369 [cytosol] -> (9Z,12Z,15Z,18Z,21Z)-tetracosapentaenoyl-CoA [cytosol] + AMP [cytosol] + PPi [cytosol] | several | - | ACSL1 | -
(No5) | 0.0095785 prot_Q9ULC5 [extracellular] + pmet_HMR_0369 [cytosol] -> (9Z,12Z,15Z,18Z,21Z)-tetracosapentaenoyl-CoA [cytosol] + AMP [cytosol] + PPi [cytosol] | several | - | ACSL5 | -
(arm) | (6Z,9Z,12Z,15Z,18Z,21Z)-THA + ATP + CoA -> pmet_HMR_0373 | cytosol | - | ACSL4 or ACSL3 or SLC27A2 or ACSL1 or ACSL5 | -
(No1) | 0.0095785 prot_O60488 [extracellular] + pmet_HMR_0373 [cytosol] -> (6Z,9Z,12Z,15Z,18Z,21Z)-tetracosahexaenoyl-CoA [cytosol] + AMP [cytosol] + PPi [cytosol] | several | - | ACSL4 | -
(reversible) (arm) | (6Z,9Z,12Z,15Z,18Z,21Z)-tetracosahexaenoyl-CoA + AMP + PPi -> pmet_HMR_0373_REV | cytosol | - | ACSL4 or ACSL3 or SLC27A2 or ACSL1 or ACSL5 | -
(reversible) (No1) | 0.00023148 prot_O60488 [extracellular] + pmet_HMR_0373_REV [cytosol] -> (6Z,9Z,12Z,15Z,18Z,21Z)-THA [cytosol] + ATP [cytosol] + CoA [cytosol] | several | - | ACSL4 | -
(reversible) (No2) | 0.00023148 prot_O95573 [extracellular] + pmet_HMR_0373_REV [cytosol] -> (6Z,9Z,12Z,15Z,18Z,21Z)-THA [cytosol] + ATP [cytosol] + CoA [cytosol] | several | - | ACSL3 | -
(reversible) (No3) | 0.00023148 prot_O14975 [extracellular] + pmet_HMR_0373_REV [cytosol] -> (6Z,9Z,12Z,15Z,18Z,21Z)-THA [cytosol] + ATP [cytosol] + CoA [cytosol] | several | - | SLC27A2 | -
(reversible) (No4) | 0.00023148 prot_P33121 [extracellular] + pmet_HMR_0373_REV [cytosol] -> (6Z,9Z,12Z,15Z,18Z,21Z)-THA [cytosol] + ATP [cytosol] + CoA [cytosol] | several | - | ACSL1 | -
(reversible) (No5) | 0.00023148 prot_Q9ULC5 [extracellular] + pmet_HMR_0373_REV [cytosol] -> (6Z,9Z,12Z,15Z,18Z,21Z)-THA [cytosol] + ATP [cytosol] + CoA [cytosol] | several | - | ACSL5 | -
(No2) | 0.0095785 prot_O95573 [extracellular] + pmet_HMR_0373 [cytosol] -> (6Z,9Z,12Z,15Z,18Z,21Z)-tetracosahexaenoyl-CoA [cytosol] + AMP [cytosol] + PPi [cytosol] | several | - | ACSL3 | -
(No3) | 0.0095785 prot_O14975 [extracellular] + pmet_HMR_0373 [cytosol] -> (6Z,9Z,12Z,15Z,18Z,21Z)-tetracosahexaenoyl-CoA [cytosol] + AMP [cytosol] + PPi [cytosol] | several | - | SLC27A2 | -
(No4) | 0.0095785 prot_P33121 [extracellular] + pmet_HMR_0373 [cytosol] -> (6Z,9Z,12Z,15Z,18Z,21Z)-tetracosahexaenoyl-CoA [cytosol] + AMP [cytosol] + PPi [cytosol] | several | - | ACSL1 | -
(No5) | 0.0095785 prot_Q9ULC5 [extracellular] + pmet_HMR_0373 [cytosol] -> (6Z,9Z,12Z,15Z,18Z,21Z)-tetracosahexaenoyl-CoA [cytosol] + AMP [cytosol] + PPi [cytosol] | several | - | ACSL5 | -
(arm) | (4Z,7Z,10Z,13Z,16Z,19Z)-docosahexaenoyl-CoA + AMP + PPi -> pmet_HMR_0377 | cytosol | - | ACSL4 or ACSL3 or SLC27A2 or ACSL1 or ACSL5 | -
(No1) | 0.00023148 prot_O60488 [extracellular] + pmet_HMR_0377 [cytosol] -> ATP [cytosol] + CoA [cytosol] + DHA [cytosol] | several | - | ACSL4 | -
(reversible) (arm) | ATP + CoA + DHA -> pmet_HMR_0377_REV | cytosol | - | ACSL4 or ACSL3 or SLC27A2 or ACSL1 or ACSL5 | -
(reversible) (No1) | 0.0095785 prot_O60488 [extracellular] + pmet_HMR_0377_REV [cytosol] -> (4Z,7Z,10Z,13Z,16Z,19Z)-docosahexaenoyl-CoA [cytosol] + AMP [cytosol] + PPi [cytosol] | several | - | ACSL4 | -
(reversible) (No2) | 0.0095785 prot_O95573 [extracellular] + pmet_HMR_0377_REV [cytosol] -> (4Z,7Z,10Z,13Z,16Z,19Z)-docosahexaenoyl-CoA [cytosol] + AMP [cytosol] + PPi [cytosol] | several | - | ACSL3 | -
(reversible) (No3) | 0.0095785 prot_O14975 [extracellular] + pmet_HMR_0377_REV [cytosol] -> (4Z,7Z,10Z,13Z,16Z,19Z)-docosahexaenoyl-CoA [cytosol] + AMP [cytosol] + PPi [cytosol] | several | - | SLC27A2 | -
(reversible) (No4) | 0.0095785 prot_P33121 [extracellular] + pmet_HMR_0377_REV [cytosol] -> (4Z,7Z,10Z,13Z,16Z,19Z)-docosahexaenoyl-CoA [cytosol] + AMP [cytosol] + PPi [cytosol] | several | - | ACSL1 | -
(reversible) (No5) | 0.0095785 prot_Q9ULC5 [extracellular] + pmet_HMR_0377_REV [cytosol] -> (4Z,7Z,10Z,13Z,16Z,19Z)-docosahexaenoyl-CoA [cytosol] + AMP [cytosol] + PPi [cytosol] | several | - | ACSL5 | -
(No2) | 0.00023148 prot_O95573 [extracellular] + pmet_HMR_0377 [cytosol] -> ATP [cytosol] + CoA [cytosol] + DHA [cytosol] | several | - | ACSL3 | -
(No3) | 0.00023148 prot_O14975 [extracellular] + pmet_HMR_0377 [cytosol] -> ATP [cytosol] + CoA [cytosol] + DHA [cytosol] | several | - | SLC27A2 | -
(No4) | 0.00023148 prot_P33121 [extracellular] + pmet_HMR_0377 [cytosol] -> ATP [cytosol] + CoA [cytosol] + DHA [cytosol] | several | - | ACSL1 | -
(No5) | 0.00023148 prot_Q9ULC5 [extracellular] + pmet_HMR_0377 [cytosol] -> ATP [cytosol] + CoA [cytosol] + DHA [cytosol] | several | - | ACSL5 | -
(arm) | (11Z,14Z,17Z)-eicosatrienoic acid + ATP + CoA -> pmet_HMR_0381 | cytosol | - | ACSL4 or ACSL3 or SLC27A2 or ACSL1 or ACSL5 | -
(No1) | 0.0095785 prot_O60488 [extracellular] + pmet_HMR_0381 [cytosol] -> (11Z,14Z,17Z)-eicosatrienoyl-CoA [cytosol] + AMP [cytosol] + PPi [cytosol] | several | - | ACSL4 | -
(reversible) (arm) | (11Z,14Z,17Z)-eicosatrienoyl-CoA + AMP + PPi -> pmet_HMR_0381_REV | cytosol | - | ACSL4 or ACSL3 or SLC27A2 or ACSL1 or ACSL5 | -
(reversible) (No1) | 0.00023148 prot_O60488 [extracellular] + pmet_HMR_0381_REV [cytosol] -> (11Z,14Z,17Z)-eicosatrienoic acid [cytosol] + ATP [cytosol] + CoA [cytosol] | several | - | ACSL4 | -
(reversible) (No2) | 0.00023148 prot_O95573 [extracellular] + pmet_HMR_0381_REV [cytosol] -> (11Z,14Z,17Z)-eicosatrienoic acid [cytosol] + ATP [cytosol] + CoA [cytosol] | several | - | ACSL3 | -
(reversible) (No3) | 0.00023148 prot_O14975 [extracellular] + pmet_HMR_0381_REV [cytosol] -> (11Z,14Z,17Z)-eicosatrienoic acid [cytosol] + ATP [cytosol] + CoA [cytosol] | several | - | SLC27A2 | -
(reversible) (No4) | 0.00023148 prot_P33121 [extracellular] + pmet_HMR_0381_REV [cytosol] -> (11Z,14Z,17Z)-eicosatrienoic acid [cytosol] + ATP [cytosol] + CoA [cytosol] | several | - | ACSL1 | -
(reversible) (No5) | 0.00023148 prot_Q9ULC5 [extracellular] + pmet_HMR_0381_REV [cytosol] -> (11Z,14Z,17Z)-eicosatrienoic acid [cytosol] + ATP [cytosol] + CoA [cytosol] | several | - | ACSL5 | -
(No2) | 0.0095785 prot_O95573 [extracellular] + pmet_HMR_0381 [cytosol] -> (11Z,14Z,17Z)-eicosatrienoyl-CoA [cytosol] + AMP [cytosol] + PPi [cytosol] | several | - | ACSL3 | -
(No3) | 0.0095785 prot_O14975 [extracellular] + pmet_HMR_0381 [cytosol] -> (11Z,14Z,17Z)-eicosatrienoyl-CoA [cytosol] + AMP [cytosol] + PPi [cytosol] | several | - | SLC27A2 | -
(No4) | 0.0095785 prot_P33121 [extracellular] + pmet_HMR_0381 [cytosol] -> (11Z,14Z,17Z)-eicosatrienoyl-CoA [cytosol] + AMP [cytosol] + PPi [cytosol] | several | - | ACSL1 | -

Subsystem: Fatty acid activation (cytosolic)